De Novo Triacylglycerol Biosynthesis TG(a-25:0/a-13:0/i-21:0) (SMP0103500, PW104540)

Organism: Mus musculus
Category: Metabolic
Propagated by homology from PW040042

Description
A triglyceride (TG, triacylglycerol, TAG, or triacylglyceride) is an ester derived from glycerol and three fatty acids. Triglycerides are the main constituents of body fat in humans and other animals, as well as vegetable fat. They are also present in the blood to enable the bidirectional transference of adipose fat and blood glucose from the liver, and are a major component of human skin oils (Wikipedia). De novo biosynthesis of triglycerides is also known as the phosphatidic acid pathway, and it is mainly associated with the liver and adipose tissue. All membrane-localized enzymes are coloured dark green in the image. First, dihydroxyacetone phosphate (or glycerone phosphate) from glycolysis is used by the cytosolic enzyme glycerol-3-phosphate dehydrogenase [NAD(+)] to synthesize sn-glycerol 3-phosphate. Second, the mitochondrial outer membrane enzyme glycerol-3-phosphate acyltransferase esterifies an acyl-group to the sn-1 position of sn-glycerol 3-phosphate to form 1-acyl-sn-glycerol 3-phosphate (lysophosphatidic acid or LPA). The next three steps are localized to the endoplasmic reticulum membrane. The enzyme 1-acyl-sn-glycerol-3-phosphate acyltransferase converts LPA into phosphatidic acid (1,2-diacyl-sn-glycerol 3-phosphate) by esterifying an acyl-group to the sn-2 position of the glycerol backbone. Next, magnesium-dependent phosphatidate phosphatase catalyzes the conversion of phosphatidic acid into diacylglycerol. Last, the enzyme diacylglycerol O-acyltransferase synthesizes triacylglycerol from diacylglycerol and a fatty acyl-CoA.

Proteins
Diacylglycerol O-acyltransferase 1 (Dgat1, Q9Z2A7); Glycerol-3-phosphate acyltransferase 1, mitochondrial (Gpam, Q61586); Phosphatidate phosphatase LPIN1 (Lpin1, Q91ZP3); 1-acyl-sn-glycerol-3-phosphate acyltransferase beta (Agpat2, Q8K3K7); Glycerol-3-phosphate dehydrogenase [NAD(+)], cytoplasmic (Gpd1, P13707)

Metabolites
Anteisopentacosanoyl-CoA; Anteisotridecanoyl-CoA; Coenzyme A; DG(a-25:0/a-13:0/0:0); Dihydroxyacetone phosphate; Glycerol 3-phosphate; Hydrogen Ion; Isoheneicosanoyl-CoA; LPA(a-25:0/0:0); NAD; NADH; PA(a-25:0/a-13:0); Phosphate; TG(a-25:0/a-13:0/i-21:0); Water

Reactions and transport
1. NADH + Dihydroxyacetone phosphate + Hydrogen Ion => NAD + Glycerol 3-phosphate; catalyst: Glycerol-3-phosphate dehydrogenase [NAD(+)], cytoplasmic (Gpd1)
2. Anteisopentacosanoyl-CoA + Glycerol 3-phosphate => Coenzyme A + LPA(a-25:0/0:0); catalyst: Glycerol-3-phosphate acyltransferase 1, mitochondrial (Gpam)
3. Transport: LPA(a-25:0/0:0) [Mitochondrial Outer Membrane] => LPA(a-25:0/0:0) [Endoplasmic Reticulum Membrane]
4. LPA(a-25:0/0:0) + Anteisotridecanoyl-CoA => Coenzyme A + PA(a-25:0/a-13:0); catalyst: 1-acyl-sn-glycerol-3-phosphate acyltransferase beta (Agpat2)
5. PA(a-25:0/a-13:0) + Water => DG(a-25:0/a-13:0/0:0) + Phosphate; catalyst: Phosphatidate phosphatase LPIN1 (Lpin1)
6. Isoheneicosanoyl-CoA + DG(a-25:0/a-13:0/0:0) => Coenzyme A + TG(a-25:0/a-13:0/i-21:0); catalyst: Diacylglycerol O-acyltransferase 1 (Dgat1)

Linked pathways
Glycolysis via Dihydroxyacetone phosphate

References
PMID 8944226